AGORA 1.03 Mobiluncus curtisii ATCC 43063: Nucleotide interconversion
Organism: Mobiluncus curtisii ATCC 43063
59 reactions and 25 genes.

1. Adenylate Kinase (ADK1), EC 2.7.4.3
   AMP + ATP <=> 2 ADP  (cytosol)
   Genes: 548479.6.peg.306

2. Adentylate Kinase (GTP) (ADK3), EC 2.7.4.10, 2.7.4.4
   AMP + GTP <=> ADP + GDP  (cytosol)
   Genes: 548479.6.peg.306

3. Adenylate Cyclase (ADNCYC), EC 4.6.1.1
   ATP => 3,5-cyclic AMP(1-) + Diphosphate  (cytosol)
   Genes: g.2215.peg.1666 or g.2215.peg.1666

4. ADPribose Diphosphatase (ADPRDP), EC 3.6.1.13
   ADPribose + H2O => AMP + 2 H+ + alpha-D-Ribose 5-phosphate  (cytosol)
   Genes: g.2215.peg.681

5. Adenylosuccinate Synthase (ADSS), EC 6.3.4.4
   L-aspartate(1-) + GTP + IMP => N6-(1,2-Dicarboxyethyl)-AMP + GDP + 2 H+ + phosphate  (cytosol)
   Genes: 548479.6.peg.772

6. 3, 5-Bisphosphate Nucleotidase (BPNT), EC 3.1.3.7, 3.1.3.97
   H2O + adenosine 3,5-bismonophosphate(4-) => AMP + phosphate  (cytosol)
   Genes: unknown gene

7. Cytidylate Kinase (CMP) (CYTK1), EC 2.7.4.14, 2.7.4.25
   ATP + CMP <=> ADP + CDP  (cytosol)
   Genes: g.2215.peg.384

8. adenylate kinase (CTP) (ADK5)
   AMP + CTP <=> ADP + CDP  (cytosol)
   Genes: 548479.6.peg.306

9. Nucleoside-Diphosphate Kinase (ATP:CDP) (NDPK3), EC 2.7.4.6
   ATP + CDP <=> ADP + CTP  (cytosol)
   Genes: g.2215.peg.434

10. dCTP deaminase (DCTPD2), EC 3.5.4.13
   CTP + H2O + H+ => Ammonium + UTP  (cytosol)
   Genes: g.2215.peg.1209

11. CTP Synthase (NH3) (CTPS1), EC 6.3.4.2
   ATP + Ammonium + UTP => ADP + CTP + 2 H+ + phosphate  (cytosol)
   Genes: g.2215.peg.596

12. ribonucleoside-triphosphate reductase (CTP) (RNTR3), EC 1.17.4.2
   CTP + Reduced thioredoxin => dCTP + H2O + Oxidized thioredoxin  (cytosol)
   Genes: g.2215.peg.1570

13. adenylate kinase (dCTP) (ADK8)
   AMP + dCTP <=> ADP + dCDP  (cytosol)
   Genes: 548479.6.peg.306

14. Cytidylate Kinase (dCMP) (CYTK2), EC 2.7.4.13, 2.7.4.14, 2.7.4.25
   ATP + dCMP <=> ADP + dCDP  (cytosol)
   Genes: g.2215.peg.384

15. Nucleoside-Diphosphate Kinase (ATP:dCDP) (NDPK7), EC 2.7.4.6
   ATP + dCDP <=> ADP + dCTP  (cytosol)
   Genes: g.2215.peg.434

16. dCTP deaminase (DCTPD), EC 3.5.4.13
   dCTP + H2O + H+ => dUTP + Ammonium  (cytosol)
   Genes: g.2215.peg.1209

17. adenylate kinase (dUTP) (ADK11)
   AMP + dUTP <=> ADP + dUDP  (cytosol)
   Genes: 548479.6.peg.306

18. Nucleoside-Diphosphate Kinase (ATP:dUDP) (NDPK6), EC 2.7.4.6
   ATP + dUDP <=> ADP + dUTP  (cytosol)
   Genes: g.2215.peg.434

19. ATP:dUMP Phosphotransferase (URIDK3)
   ATP + dUMP <=> ADP + dUDP  (cytosol)
   Genes: g.2215.peg.823

20. Nucleoside-Diphosphate Kinase (ATP:UDP) (NDPK2), EC 2.7.4.6
   ATP + UDP <=> ADP + UTP  (cytosol)
   Genes: 548479.6.peg.178

21. ribonucleoside-triphosphate reductase (UTP) (RNTR4), EC 1.17.4.2
   Reduced thioredoxin + UTP => dUTP + H2O + Oxidized thioredoxin  (cytosol)
   Genes: g.2215.peg.1570

22. Uridine triphosphate:AMP phosphotransferase (UTPATPT)
   AMP + UTP <=> ADP + UDP  (cytosol)
   Genes: 548479.6.peg.306

23. Ribonucleoside-Diphosphate Reductase (CDP) (RNDR3), EC 1.17.4.1
   CDP + Reduced thioredoxin => dCDP + H2O + Oxidized thioredoxin  (cytosol)
   Genes: g.2215.peg.1243 and g.2215.peg.1367 and g.2215.peg.1286

24. IMP Dehydrogenase (IMPD), EC 1.1.1.205
   H2O + IMP + NAD+ => H+ + NADH + Xanthosine 5-phosphate  (cytosol)
   Genes: 548479.6.peg.1474 or 548479.6.peg.1478

25. GMP Synthase (GMPS2), EC 6.3.5.2
   ATP + L-glutamine + H2O + Xanthosine 5-phosphate => AMP + L-glutamate(1-) + GMP + 2 H+ + Diphosphate  (cytosol)
   Genes: 548479.6.peg.210

26. Guanylate Kinase (GMP:ATP) (GK1), EC 2.7.4.8
   ATP + GMP <=> ADP + GDP  (cytosol)
   Genes: g.2215.peg.823 or g.2215.peg.823

27. guanylate kinase (GMPdATP) (GK2), EC 2.7.4.8
   dATP + GMP <=> dADP + GDP  (cytosol)
   Genes: g.2215.peg.823

28. adenylate kinase (dATP) (ADK7)
   AMP + dATP <=> ADP + dADP  (cytosol)
   Genes: 548479.6.peg.306

29. Nucleoside-Diphosphate Kinase (ATP:dADP) (NDPK8), EC 2.7.4.6
   ATP + dADP <=> ADP + dATP  (cytosol)
   Genes: g.2215.peg.434

30. ATP:AMP Phosphotransferase Ec:2.7.4.11 (r0345)
   ATP + dAMP(2-) <=> ADP + dADP  (cytosol)
   Genes: g.2215.peg.1053

31. 5-Nucleotidase (GMP) (NTD9), EC 3.1.3.5
   GMP + H2O => Guanosine + phosphate  (cytosol)

32. Guanosine Aminohydrolase (r1384), EC 3.5.4.15
   Guanosine + H2O + H+ <=> Ammonium + xanthosine  (cytosol)
   Genes: g.2215.peg.712

33. 5-Nucleotidase (XMP) (NTD10), EC 3.1.3.5
   H2O + Xanthosine 5-phosphate => phosphate + xanthosine  (cytosol)

34. Nucleoside-Diphosphate Kinase (ATP:GDP) (NDPK1), EC 2.7.4.6
   ATP + GDP <=> ADP + GTP  (cytosol)
   Genes: g.2215.peg.434

35. 5-Nucleotidase (dAMP) (NTD6), EC 3.1.3.5, 3.1.3.89
   dAMP(2-) + H2O => 2-deoxyadenosine + phosphate  (cytosol)

36. Deoxyadenosine Deaminase (DADA), EC 3.5.4.4
   2-deoxyadenosine + H2O + H+ => Deoxyinosine + Ammonium  (cytosol)
   Genes: g.2215.peg.1251

37. 5-Nucleotidase (AMP) (NTD7), EC 3.1.3.5
   AMP + H2O => Adenosine + phosphate  (cytosol)

38. Adenosine Kinase (ADNK1), EC 2.7.1.20, 2.7.1.74
   Adenosine + ATP => ADP + AMP + H+  (cytosol)
   Genes: g.2215.peg.63

39. Ribonucleoside-Diphosphate Reductase (ADP) (RNDR1), EC 1.17.4.1
   ADP + Reduced thioredoxin => dADP + H2O + Oxidized thioredoxin  (cytosol)
   Genes: g.2215.peg.1243 and g.2215.peg.1286 and g.2215.peg.1367

40. Ribonucleoside-Diphosphate Reductase (GDP) (RNDR2), EC 1.17.4.1
   GDP + Reduced thioredoxin => dGDP + H2O + Oxidized thioredoxin  (cytosol)
   Genes: g.2215.peg.1286 and g.2215.peg.1367 and g.2215.peg.1243

41. adenylate kinase (dGTP) (ADK9)
   AMP + dGTP <=> ADP + dGDP  (cytosol)
   Genes: 548479.6.peg.306

42. Deoxyguanylate Kinase (dGMP:ATP) (DGK1), EC 2.7.4.12, 2.7.4.13, 2.7.4.8
   ATP + dGMP <=> ADP + dGDP  (cytosol)
   Genes: g.2215.peg.823 or g.2215.peg.823

43. Nucleoside-Diphosphate Kinase (ATP:dGDP) (NDPK5), EC 2.7.4.6
   ATP + dGDP <=> ADP + dGTP  (cytosol)
   Genes: g.2215.peg.434

44. Nucleoside triphosphate tripolyhydrolase (NTPTP1), EC 3.1.5.1
   dGTP + H2O => Deoxyguanosine + triphosphate(5-)  (cytosol)
   Genes: g.2215.peg.307

45. ATP:Deoxyguanosine 5-Phosphotransferase (r0456)
   ATP + Deoxyguanosine => ADP + dGMP + H+  (cytosol)

46. 5-Nucleotidase (dGMP) (NTD8), EC 3.1.3.5, 3.1.3.89
   dGMP + H2O => Deoxyguanosine + phosphate  (cytosol)

47. adenylate kinase (Inorganic triphosphate) (ADK2), EC 2.7.4.3
   AMP + triphosphate(5-) <=> ADP + Diphosphate  (cytosol)
   Genes: g.2215.peg.1053

48. Ribonucleoside-Diphosphate Reductase (UDP) (RNDR4), EC 1.17.4.1
   Reduced thioredoxin + UDP => dUDP + H2O + Oxidized thioredoxin  (cytosol)
   Genes: g.2215.peg.1243 and g.2215.peg.1367 and g.2215.peg.1286

49. ribonucleoside-triphosphate reductase (ATP) (RNTR1), EC 1.17.4.2
   ATP + Reduced thioredoxin => dATP + H2O + Oxidized thioredoxin  (cytosol)
   Genes: g.2215.peg.1570

50. ribonucleoside-triphosphate reductase (GTP) (RNTR2), EC 1.17.4.2
   GTP + Reduced thioredoxin => dGTP + H2O + Oxidized thioredoxin  (cytosol)
   Genes: g.2215.peg.1570

51. Thymidine Kinase (ATP:Thymidine) (TMDK1), EC 2.7.1.145, 2.7.1.21
   ATP + Thymidine => ADP + dTMP + H+  (cytosol)

52. DTMP Kinase (DTMPK), EC 2.7.4.12, 2.7.4.13, 2.7.4.9
   ATP + dTMP => ADP + dTDP  (cytosol)
   Genes: g.2215.peg.1830

53. adenylate kinase (dTTP) (ADK10)
   AMP + dTTP <=> ADP + dTDP  (cytosol)
   Genes: 548479.6.peg.306

54. Nucleoside-Diphosphate Kinase (ATP:dTDP) (NDPK4), EC 2.7.4.6
   ATP + dTDP <=> ADP + dTTP  (cytosol)
   Genes: g.2215.peg.434

55. Nucleoside triphosphate pyrophosphorylase (dttp) (NTPP7), EC 3.6.1.19, 3.6.1.9
   dTTP + H2O => dTMP + H+ + Diphosphate  (cytosol)

56. Thymidylate Synthase (TMDS), EC 2.1.1.45
   dUMP + 5,10-Methylenetetrahydrofolate => 7,8-Dihydrofolate + dTMP  (cytosol)
   Genes: g.2215.peg.159

57. UMP Kinase (UMPK), EC 2.7.4.14, 2.7.4.22, 2.7.4.4
   ATP + UMP <=> ADP + UDP  (cytosol)
   Genes: 548479.6.peg.1289

58. ITPcytidine 5-phosphotransferase (CYTDK3)
   Cytidine + ITP(3-) => CMP + H+ + IDP(3-)  (cytosol)
   Genes: g.2215.peg.384

59. Nucleoside-Diphosphate Kinase (ATP:IDP) (NDPK9), EC 2.7.4.6
   ATP + IDP(3-) <=> ADP + ITP(3-)  (cytosol)
   Genes: g.2215.peg.434